# Glycine, serine and threonine metabolism - Streptococcus suis T15
KEGG pathway ssui00260
Organism: Streptococcus suis T15 (Prokaryotes > Bacteria > Bacilli > Streptococcus)
The steps and any description are KEGG's general ones. This genome's genes are matched to them by orthology.
Class: Metabolism > Amino acid metabolism

Serine is derived from 3-phospho-D-glycerate, an intermediate of glycolysis, and glycine is derived from serine. Threonine is an essential amino acid, which animals cannot synthesize. In bacteria and plants, threonine is derived from aspartate.

[Threonine biosynthesis, aspartate => homoserine => threonine (module M00018, complete in this genome)]
(1) L-Aspartate => 4-Phospho-L-aspartate. ATP + L-Aspartate <=> ADP + 4-Phospho-L-aspartate (R00480, EC 2.7.2.4). Catalysed by aspartate kinase: lysC (T15_1872).
(2) 4-Phospho-L-aspartate => L-Aspartate 4-semialdehyde. L-Aspartate 4-semialdehyde + Orthophosphate + NADP+ <=> 4-Phospho-L-aspartate + NADPH + H+ (R02291, EC 1.2.1.11). Catalysed by aspartate-semialdehyde dehydrogenase: asd (T15_1284).
(3) L-Aspartate 4-semialdehyde <=> L-Homoserine. L-Homoserine + NAD+ <=> L-Aspartate 4-semialdehyde + NADH + H+ (R01773, EC 1.1.1.3). Catalysed by homoserine dehydrogenase: T15_1155. Alternatively: L-Homoserine + NADP+ <=> L-Aspartate 4-semialdehyde + NADPH + H+ (R01775, EC 1.1.1.3). Catalysed by homoserine dehydrogenase: T15_1155.
(4) L-Homoserine => O-Phospho-L-homoserine. ATP + L-Homoserine <=> ADP + O-Phospho-L-homoserine (R01771, EC 2.7.1.39). Catalysed by homoserine kinase: thrB1 (T15_1154).
(5) O-Phospho-L-homoserine => L-Threonine. O-Phospho-L-homoserine + H2O <=> L-Threonine + Orthophosphate (R01466, EC 4.2.3.1). Catalysed by threonine synthase: thrC (T15_0272).

[Serine biosynthesis, glycerate-3P => serine (module M00020, complete in this genome)]
(1) 3-Phospho-D-glycerate <=> 3-Phosphonooxypyruvate. 3-Phospho-D-glycerate + NAD+ <=> 3-Phosphonooxypyruvate + NADH + H+ (R01513, EC 1.1.1.95). Catalysed by D-3-phosphoglycerate dehydrogenase / 2-oxoglutarate reductase: serA (T15_1318).
(2) 3-Phosphonooxypyruvate <=> O-Phospho-L-serine. O-Phospho-L-serine + 2-Oxoglutarate <=> 3-Phosphonooxypyruvate + L-Glutamate (R04173, EC 2.6.1.52). Catalysed by phosphoserine aminotransferase: serC (T15_1320).
(3) O-Phospho-L-serine => L-Serine. O-Phospho-L-serine + H2O <=> L-Serine + Orthophosphate (R00582, EC 3.1.3.3). Catalysed by phosphoserine phosphatase: serB (T15_1527).

[Further reactions]
Glycine <=> L-Serine. 5,10-Methylenetetrahydrofolate + Glycine + H2O <=> Tetrahydrofolate + L-Serine (R00945, EC 2.1.2.1). Catalysed by glycine hydroxymethyltransferase: glyA (T15_1111).
L-Serine => Pyruvate. L-Serine <=> Pyruvate + Ammonia (R00220, EC 4.3.1.17, 4.3.1.19). Catalysed by L-serine dehydratase: sdaA (T15_2220), T15_2221; threonine dehydratase: ilvA (T15_1944).
Dihydrolipoylprotein => Lipoylprotein. Dihydrolipoylprotein + NAD+ <=> Lipoylprotein + NADH + H+ (R03815, EC 1.8.1.4). Catalysed by dihydrolipoyl dehydrogenase: lpd (T15_1896).
L-Threonine <=> Glycine. L-Threonine <=> Glycine + Acetaldehyde (R00751, EC 4.1.2.48). Catalysed by threonine aldolase: ltaE (T15_1184).
Glycine <=> L-Allothreonine. L-Allothreonine <=> Glycine + Acetaldehyde (R06171, EC 4.1.2.48). Catalysed by threonine aldolase: ltaE.
L-Allothreonine => L-2-Amino-3-oxobutanoic acid. L-Allothreonine + NADP+ <=> L-2-Amino-3-oxobutanoic acid + NADPH + H+ (R10851, EC 1.1.1.381). Catalysed by 3-hydroxy acid dehydrogenase / malonic semialdehyde reductase: T15_1108.
L-Threonine => 2-Oxobutanoate. L-Threonine <=> 2-Oxobutanoate + Ammonia (R00996, EC 4.3.1.19). Catalysed by threonine dehydratase: ilvA.
L-Serine => L-Tryptophan. L-Serine + Indoleglycerol phosphate <=> L-Tryptophan + D-Glyceraldehyde 3-phosphate + H2O (R02722, EC 4.2.1.20). Catalysed by tryptophan synthase beta chain: trpB (T15_1740).
D-Glycerate => 2-Phospho-D-glycerate. D-Glycerate + ATP <=> 2-Phospho-D-glycerate + ADP (R08572, EC 2.7.1.165). Catalysed by glycerate 2-kinase: glxK (T15_1525).
2-Phospho-D-glycerate <=> 3-Phospho-D-glycerate (R01518, EC 5.4.2.11). Catalysed by 2,3-bisphosphoglycerate-dependent phosphoglycerate mutase: gpmA (T15_1652).

[Compounds on the reference map, across all species]
CO2; Ammonia; Pyruvate; Glycine; Glyoxylate; L-Aspartate; L-Serine; L-Tryptophan; L-Cysteine; Tetrahydrofolate; 2-Oxobutanoate; Choline; 5,10-Methylenetetrahydrofolate; Hydroxypyruvate; L-Threonine; 3-Phospho-D-glycerate; Sarcosine; D-Glycerate; L-Homoserine; Creatine; 5-Aminolevulinate; L-Aspartate 4-semialdehyde; Methylglyoxal; Betaine aldehyde; Guanidinoacetate; 2-Phospho-D-glycerate; Betaine; D-Serine; 1,3-Diaminopropane; O-Phospho-L-serine; N,N-Dimethylglycine; O-Phospho-L-homoserine; [Protein]-S8-aminomethyldihydrolipoyllysine; Aminoacetone; Lipoylprotein; L-Cystathionine; Phosphatidylserine; Dihydrolipoylprotein; 4-Phospho-L-aspartate; (R)-1-Aminopropan-2-ol; 3-Phosphonooxypyruvate; L-2,4-Diaminobutanoate; L-2-Amino-3-oxobutanoic acid; L-Allothreonine; Ectoine; N(gamma)-Acetyldiaminobutyrate; 5-Hydroxyectoine; N(alpha)-Acetyl-L-2,4-diaminobutyrate

[Modules complete in this genome]
Serine biosynthesis, glycerate-3P => serine (M00020)
Threonine biosynthesis, aspartate => homoserine => threonine (M00018)

[Related pathways]
Glycolysis / Gluconeogenesis; Citrate cycle (TCA cycle); Purine metabolism; Alanine, aspartate and glutamate metabolism; Cysteine and methionine metabolism; Valine, leucine and isoleucine biosynthesis; Lysine biosynthesis; Arginine and proline metabolism; Cyanoamino acid metabolism; D-Amino acid metabolism; Glycerophospholipid metabolism; Sphingolipid metabolism; Pyruvate metabolism; Glyoxylate and dicarboxylate metabolism; Propanoate metabolism; Methane metabolism; Sulfur metabolism
